Purine metabolism in Mycobacterium tuberculosis CDC1551
Subsystem of Path2Models BMID000000141283, a genome-scale metabolic model of Mycobacterium tuberculosis CDC1551. It holds 74 reactions and 67 genes.
The model assigns no subsystems; reactions are grouped by the KEGG pathway of their KEGG reaction, so a group may be only a fragment of its pathway. Arrows are two-way because the pipeline did not curate directions.

1. ATP:pyruvate 2-O-phosphotransferase, EC 2.7.1.40
   pyruvate + ATP ⇌ H(+) + ADP + phosphoenolpyruvate  (intracellular)
   Genes: MT1653 or MT2521

2. GTP:pyruvate 2-O-phosphotransferase, EC 2.7.1.40
   H(+) + pyruvate + GTP ⇌ H(+) + GDP(2-) + phosphoenolpyruvate  (intracellular)
   Genes: MT1653 or MT2521

3. 2'-Deoxyguanosine 5'-diphosphate:oxidized-thioredoxin 2'-oxidoreductase, EC 1.17.4.1
   thioredoxin + GDP(2-) ⇌ thioredoxin disulfide + H2O + dGDP  (intracellular)
   Genes: MT0244 or MT0596 or MT2033 or MT3133 or MT3137

4. ATP:dGMP phosphotransferase, EC 2.7.4.12, 2.7.4.8
   dGDP + ADP ⇌ ATP + dGMP(2-)  (intracellular)
   Genes: MT1434

5. 2'-Deoxyguanosine 5'-triphosphate diphosphohydrolase, EC 3.5.4.25, 3.6.1.-, 3.6.1.19, 3.6.1.23, 3.6.1.55, 3.6.1.56
   H2O + dGTP(3-) ⇌ H(+) + diphosphate(3-) + dGMP(2-)  (intracellular)
   Genes: MT1049 or MT1382

6. 5-phosphoribosylamine:diphosphate phospho-alpha-D-ribosyltransferase (glutamate-amidating), EC 2.4.2.14
   H2O + L-glutamine zwitterion + 5-phosphoribosyl diphosphate ⇌ diphosphate(3-) + 5-phosphonato-D-ribosylaminium(1-) + L-glutamate  (intracellular)
   Genes: MT0829

7. Xanthosine-5'-phosphate:L-glutamine amido-ligase (AMP-forming), EC 6.3.4.1, 6.3.5.2
   H2O + 5'-xanthylate(2-) + ATP + L-glutamine zwitterion ⇌ 2 H(+) + diphosphate(3-) + GMP(3-) + AMP + L-glutamate  (intracellular)
   Genes: MT3504

8. 5'-Phosphoribosylformylglycinamide:L-glutamine amido-ligase (ADP-forming), EC 6.3.5.3
   H2O + ATP + L-glutamine zwitterion + N(2)-formyl-N(1)-(5-phospho-D-ribosyl)glycinamide(2-) ⇌ H(+) + 2-(Formamido)-N1-(5-prime-phosphoribosyl)acetamidine + ADP + L-glutamate + phosphate  (intracellular)
   Genes: MT0812 or MT0813 or MT0823

9. 2-(Formamido)-N1-(5-phosphoribosyl)acetamidine cyclo-ligase (ADP-forming), EC 6.3.3.1
   H(+) + ATP + 2-(Formamido)-N1-(5-prime-phosphoribosyl)acetamidine ⇌ H(+) + 5-amino-1-(5-phosphonato-D-ribosyl)imidazol-3-ium + ADP + phosphate  (intracellular)
   Genes: MT0830

10. 5-amino-1-(5-phospho-D-ribosyl)imidazole:carbon-dioxide ligase (ADP-forming), EC 6.3.4.18
   2 H(+) + 5-carboxylatoamino-1-(5-O-phosphonato-D-ribosyl)imidazole(3-) + ADP + phosphate ⇌ ATP + 5-amino-1-(5-phosphonato-D-ribosyl)imidazol-3-ium + bicarbonate  (intracellular)
   Genes: MT3376

11. Xanthosine-5'-phosphate:ammonia ligase (AMP-forming), EC 6.3.4.1, 6.3.5.2
   2 H(+) + diphosphate(3-) + GMP(3-) + AMP ⇌ NH4(+) + 5'-xanthylate(2-) + ATP  (intracellular)
   Genes: MT3504

12. Urea amidohydrolase, EC 3.5.1.5
   2 H(+) + urea + H2O ⇌ CO(2) + 2 NH4(+)  (intracellular)
   Genes: MT1896 or MT1897 or MT1898

13. IMP:NAD+ oxidoreductase, EC 1.1.1.205
   H(+) + NADH(2-) + 5'-xanthylate(2-) ⇌ IMP(2-) + H2O + NAD(+)  (intracellular)
   Genes: MT1891 or MT3518 or MT3519

14. IMP:L-aspartate ligase (GDP-forming), EC 6.3.4.4
   H(+) + IMP(2-) + L-aspartate(1-) + GTP ⇌ 2 H(+) + GDP(2-) + N(6)-(1,2-dicarboxylatoethyl)-AMP(4-) + phosphate  (intracellular)
   Genes: MT0373

15. N6-(1,2-dicarboxyethyl)AMP AMP-lyase (fumarate-forming), EC 4.3.2.2
   AMP + fumarate(2-) ⇌ N(6)-(1,2-dicarboxylatoethyl)-AMP(4-)  (intracellular)
   Genes: MT0801

16. ATP:GMP phosphotransferase, EC 2.7.4.8
   H(+) + GMP(3-) + ATP ⇌ GDP(2-) + ADP  (intracellular)
   Genes: MT1434

17. polyribonucleotide:phosphate guanylyltransferase, EC 2.7.7.8
   A 3'-phosphopolynucleotide + phosphate ⇌ GDP(2-) + A 3'-phosphopolynucleotide  (intracellular)
   Genes: MT2853

18. polyribonucleotide:phosphate adenylyltransferase, EC 2.7.7.8
   A 3'-phosphopolynucleotide + phosphate ⇌ A 3'-phosphopolynucleotide + ADP  (intracellular)
   Genes: MT2853

19. ATP:polynucleotide adenylyltransferase, EC 2.7.7.19, 2.7.7.48, 2.7.7.6
   ATP + A 3'-phosphopolynucleotide ⇌ diphosphate(3-) + A 3'-phosphopolynucleotide  (intracellular)
   Genes: MT0695 or MT0696 or MT1435 or MT3564

20. GTP:RNA guanylyltransferase (DNA-directed), EC 2.7.7.48, 2.7.7.6
   A 3'-phosphopolynucleotide + GTP ⇌ diphosphate(3-) + A 3'-phosphopolynucleotide  (intracellular)
   Genes: MT0695 or MT0696 or MT1435 or MT3564

21. ATP diphosphate-lyase (cyclizing; 3',5'-cyclic-AMP-forming), EC 4.6.1.1
   ATP ⇌ diphosphate(3-) + 3',5'-cyclic AMP(1-)  (intracellular)
   Genes: MT1302 or MT1359 or MT1360 or MT1361 or MT1362 or MT1661 or MT3748

22. Deoxyadenosine 5'-triphosphate:DNA deoxynucleotidyltransferase (DNA-directed), EC 2.7.7.7
   diphosphate(3-) + DNA ⇌ dATP + DNA  (intracellular)
   Genes: MT0002 or MT1598 or MT1665 or MT2247 or MT2486 or MT3747 or MT3814 or MT3824

23. ATP:dADP phosphotransferase, EC 2.7.4.6
   ATP + dADP ⇌ dATP + ADP  (intracellular)
   Genes: MT2521 or MT1653

24. dATP:pyruvate 2-O-phosphotransferase, EC 2.7.1.40
   pyruvate + dATP ⇌ H(+) + dADP + phosphoenolpyruvate  (intracellular)
   Genes: MT1653 or MT2521

25. 2'-Deoxyadenosine 5'-diphosphate:oxidized-thioredoxin 2'-oxidoreductase, EC 1.17.4.1
   thioredoxin + ADP ⇌ thioredoxin disulfide + H2O + dADP  (intracellular)
   Genes: MT0244 or MT0596 or MT2033 or MT3133 or MT3137

26. ATP:dAMP phosphotransferase, EC 2.7.4.11, 2.7.4.3
   dADP + ADP ⇌ ATP + dAMP  (intracellular)
   Genes: MT0757

27. dGTP:pyruvate 2-O-phosphotransferase, EC 2.7.1.40
   pyruvate + dGTP(3-) ⇌ H(+) + dGDP + phosphoenolpyruvate  (intracellular)
   Genes: MT1653 or MT2521

28. ATP:dGDP phosphotransferase, EC 2.7.4.6
   H(+) + ATP + dGDP ⇌ dGTP(3-) + ADP  (intracellular)
   Genes: MT2521 or MT1653

29. Deoxyguanosine 5'-triphosphate:DNA deoxynucleotidyltransferase (DNA-directed), EC 2.7.7.7
   diphosphate(3-) + DNA ⇌ dGTP(3-) + DNA  (intracellular)
   Genes: MT0002 or MT1598 or MT1665 or MT2247 or MT2486 or MT3747 or MT3814 or MT3824

30. dGTP triphosphohydrolase, EC 3.1.5.1
   H2O + dGTP(3-) ⇌ H(+) + triphosphate(4-) + 2'-deoxyguanosine  (intracellular)
   Genes: MT2409

31. Deoxyguanosine:orthophosphate ribosyltransferase, EC 2.4.2.1, 2.4.2.4
   guanine + 2-deoxy-alpha-D-ribose 1-phosphate(2-) ⇌ 2'-deoxyguanosine + phosphate  (intracellular)
   Genes: MT3406

32. AMP:diphosphate phospho-D-ribosyltransferase, EC 2.4.2.7, 2.4.2.8
   adenine + 5-phosphoribosyl diphosphate ⇌ diphosphate(3-) + AMP  (intracellular)
   Genes: MT2661

33. IMP:diphosphate phospho-D-ribosyltransferase, EC 2.4.2.8
   hypoxanthine + 5-phosphoribosyl diphosphate ⇌ diphosphate(3-) + IMP(2-)  (intracellular)
   Genes: MT3726

34. Inosine 5'-triphosphate pyrophosphohydrolase, EC 3.6.1.-, 3.6.1.19, 3.6.1.8
   H2O + ITP(3-) ⇌ H(+) + diphosphate(3-) + IMP(2-)  (intracellular)
   Genes: MT1049 or MT1382

35. IMP 1,2-hydrolase (decyclizing), EC 2.1.2.3, 3.5.4.10
   IMP(2-) + H2O ⇌ 5-formamido-1-(5-phospho-D-ribosyl)imidazole-4-carboxamide(2-)  (intracellular)
   Genes: MT0984

36. 10-Formyltetrahydrofolate:5'-phosphoribosyl-5-amino-4-imidazolecarboxamide formyltransferase, EC 2.1.2.3
   10-formyltetrahydrofolate(2-) + 5-amino-1-(5-phospho-D-ribosyl)imidazole-4-carboxamide(2-) ⇌ 5-formamido-1-(5-phospho-D-ribosyl)imidazole-4-carboxamide(2-) + (6S)-5,6,7,8-tetrahydrofolate  (intracellular)
   Genes: MT0984 or MT0401 or MT0983

37. 5-formaminoimidazole-4-carboxamide-1-beta-D-ribofuranosyl 5'-monophosphate synthetase, EC 6.3.4.-
   ATP + 5-amino-1-(5-phospho-D-ribosyl)imidazole-4-carboxamide(2-) + formate ⇌ 5-formamido-1-(5-phospho-D-ribosyl)imidazole-4-carboxamide(2-) + ADP + phosphate  (intracellular)
   Genes: MT0984

38. 10-Formyltetrahydrofolate:5'-phosphoribosylglycinamide formyltransferase, EC 2.1.2.2
   H(+) + N(2)-formyl-N(1)-(5-phospho-D-ribosyl)glycinamide(2-) + (6S)-5,6,7,8-tetrahydrofolate ⇌ 10-formyltetrahydrofolate(2-) + N(1)-(5-phospho-D-ribosyl)glycinamide(1-)  (intracellular)
   Genes: MT0401 or MT0983 or MT0984

39. 5-Phospho-D-ribosylamine:glycine ligase (ADP-forming), EC 6.3.4.13
   H(+) + N(1)-(5-phospho-D-ribosyl)glycinamide(1-) + ADP + phosphate ⇌ glycine + ATP + 5-phosphonato-D-ribosylaminium(1-)  (intracellular)
   Genes: MT0796

40. 5'-Inosinate phosphoribohydrolase, EC 3.2.2.12
   hypoxanthine + D-ribose 5-phosphate ⇌ IMP(2-) + H2O  (intracellular)
   Genes: MT3726

41. XMP:pyrophosphate phosphoribosyltransferase, EC 2.4.2.22, 2.4.2.8
   9H-xanthine + 5-phosphoribosyl diphosphate ⇌ diphosphate(3-) + 5'-xanthylate(2-)  (intracellular)
   Genes: MT3726

42. GMP:diphosphate 5-phospho-alpha-D-ribosyltransferase, EC 2.4.2.22, 2.4.2.7, 2.4.2.8
   guanine + 5-phosphoribosyl diphosphate ⇌ diphosphate(3-) + GMP(3-)  (intracellular)
   Genes: MT3726 or MT2661

43. GTP diphosphohydrolase (diphosphate-forming), EC 3.5.4.25, 3.6.1.19, 3.6.1.55, 3.6.1.8, 3.6.1.9
   H2O + GTP ⇌ H(+) + diphosphate(3-) + GMP(3-)  (intracellular)
   Genes: MT1049 or MT1382

44. ATP:sulfate adenylyltransferase, EC 2.7.7.4
   H(+) + ATP + sulfate ⇌ diphosphate(3-) + adenosine 5'-phosphosulfate  (intracellular)
   Genes: MT1323 or MT1324

45. ATP:adenylylsulfate 3'-phosphotransferase, EC 2.7.1.25
   H(+) + 3'-phosphoadenosine-5'-phosphosulfate + ADP ⇌ adenosine 5'-phosphosulfate + ATP  (intracellular)
   Genes: MT1324 or MT2189

46. XTP pyrophosphohydrolase, EC 3.6.1.-, 3.6.1.19
   H(+) + diphosphate(3-) + 5'-xanthylate(2-) ⇌ XTP(3-) + H2O  (intracellular)
   Genes: MT1049 or MT1382

47. 2'-Deoxyinosine-5'-triphosphate pyrophosphohydrolase, EC 3.6.1.-, 3.6.1.19
   dITP + H2O ⇌ H(+) + diphosphate(3-) + dIMP  (intracellular)
   Genes: MT1049 or MT1382

48. GTP diphosphate-lyase (cyclizing; 3',5'-cyclic-GMP-forming), EC 4.6.1.1, 4.6.1.2
   diphosphate(3-) + 3',5'-cyclic GMP(1-) ⇌ GTP  (intracellular)
   Genes: MT1302 or MT1359 or MT1360 or MT1361 or MT1362 or MT1661 or MT3748

49. 1-(5'-Phosphoribosyl)-5-amino-4-imidazolecarboxamide:pyrophosphate phosphoribosyltransferase, EC 2.4.2.7
   5-phosphoribosyl diphosphate + 5-amino-4-imidazolecarboxyamide ⇌ diphosphate(3-) + 5-amino-1-(5-phospho-D-ribosyl)imidazole-4-carboxamide(2-)  (intracellular)
   Genes: MT2661

50. 1-(5'-Phosphoribosyl)-5-amino-4-(N-succinocarboxamide)-imidazole AMP-lyase, EC 4.3.2.2
   (2S)-2-[5-amino-1-(5-O-phosphonato-beta-D-ribosyl)imidazole-4-carboxamido]succinate ⇌ 5-amino-1-(5-phospho-D-ribosyl)imidazole-4-carboxamide(2-) + fumarate(2-)  (intracellular)
   Genes: MT0801

51. ATP:GDP phosphotransferase, EC 2.7.4.6, 2.7.4.8
   H(+) + GTP + ADP ⇌ ATP + GDP(2-)  (intracellular)
   Genes: MT2521 or MT1653

52. ATP:D-ribose-5-phosphate diphosphotransferase, EC 2.7.6.1
   H(+) + AMP + 5-phosphoribosyl diphosphate ⇌ ATP + D-ribose 5-phosphate  (intracellular)
   Genes: MT1045

53. D-Ribose 1,5-phosphomutase, EC 5.4.2.2, 5.4.2.7
   alpha-D-ribose 1-phosphate(2-) ⇌ D-ribose 5-phosphate  (intracellular)
   Genes: MT3153

54. ADP-ribose ribophosphohydrolase, EC 3.6.1.-, 3.6.1.13, 3.6.1.21, 3.6.1.53
   H2O + ADP-D-ribose ⇌ 2 H(+) + AMP + D-ribose 5-phosphate  (intracellular)
   Genes: MT1739

55. 1-(5-Phosphoribosyl)-5-amino-4-carboxyimidazole:L-aspartate ligase (ADP-forming), EC 6.3.2.6
   H(+) + (2S)-2-[5-amino-1-(5-O-phosphonato-beta-D-ribosyl)imidazole-4-carboxamido]succinate + ADP + phosphate ⇌ ATP + L-aspartate(1-) + 5-amino-1-(5-phosphonato-D-ribosyl)imidazole-4-carboxylate  (intracellular)
   Genes: MT0804

56. 5-carboxyamino-1-(5-phospho-D-ribosyl)imidazole carboxymutase, EC 5.4.99.18
   5-amino-1-(5-phosphonato-D-ribosyl)imidazole-4-carboxylate ⇌ 5-carboxylatoamino-1-(5-O-phosphonato-D-ribosyl)imidazole(3-)  (intracellular)
   Genes: MT3375

57. ATP:ADP phosphatransferase, EC 2.4.2.12, 2.7.4.6, 3.6.4.10
   ATP + ADP ⇌ ATP + ADP  (intracellular)
   Genes: MT2521 or MT1653

58. ATP:AMP phosphotransferase, EC 2.7.4.3
   AMP + ATP ⇌ 2 ADP  (intracellular)
   Genes: MT0757

59. ATP:adenosine 5'-phosphotransferase, EC 2.7.1.20, 2.7.1.74
   H(+) + AMP + ADP ⇌ adenosine + ATP  (intracellular)
   Genes: MT2258

60. Adenosine ribohydrolase, EC 3.2.2.1, 3.2.2.7, 3.2.2.8
   H2O + adenosine ⇌ adenine + beta-D-ribose  (intracellular)
   Genes: MT3500 or MT3406

61. Inosine ribohydrolase, EC 3.2.2.1, 3.2.2.2, 3.2.2.8
   H2O + inosine ⇌ hypoxanthine + beta-D-ribose  (intracellular)
   Genes: MT3500

62. Guanosine ribohydrolase, EC 3.2.2.1, 3.2.2.2, 3.2.2.8
   H2O + guanosine ⇌ guanine + beta-D-ribose  (intracellular)
   Genes: MT3500

63. Xanthosine ribohydrolase, EC 3.2.2.1
   H2O + xanthosine ⇌ 9H-xanthine + beta-D-ribose  (intracellular)
   Genes: MT3500

64. Xanthosine:orthophosphate ribosyltransferase, EC 2.4.2.-, 2.4.2.1
   9H-xanthine + alpha-D-ribose 1-phosphate(2-) ⇌ xanthosine + phosphate  (intracellular)
   Genes: MT3406

65. guanosine:phosphate alpha-D-ribosyltransferase, EC 2.4.2.1, 2.4.2.15
   guanine + alpha-D-ribose 1-phosphate(2-) ⇌ guanosine + phosphate  (intracellular)
   Genes: MT3406

66. Deoxyinosine:orthophosphate ribosyltransferase, EC 2.4.2.1, 2.4.2.4
   hypoxanthine + 2-deoxy-alpha-D-ribose 1-phosphate(2-) ⇌ phosphate + 2'-deoxyinosine  (intracellular)
   Genes: MT3406

67. inosine:phosphate alpha-D-ribosyltransferase, EC 2.4.2.1, 2.4.2.15, 2.4.2.44
   hypoxanthine + alpha-D-ribose 1-phosphate(2-) ⇌ inosine + phosphate  (intracellular)
   Genes: MT3406

68. Adenosine:phosphate alpha-D-ribosyltransferase, EC 2.4.2.1, 2.4.2.28
   adenosine + phosphate ⇌ adenine + alpha-D-ribose 1-phosphate(2-)  (intracellular)
   Genes: MT3406 or MT3500

69. Deoxyadenosine:orthophosphate ribosyltransferase, EC 2.4.2.1, 2.4.2.4
   adenine + 2-deoxy-alpha-D-ribose 1-phosphate(2-) ⇌ 2'-deoxyadenosine + phosphate  (intracellular)
   Genes: MT3406

70. Adenosine 5'-monophosphate phosphohydrolase, EC 3.1.3.1, 3.1.3.2, 3.1.3.31, 3.1.3.5, 3.1.3.6, 3.6.1.11, 3.6.1.5, 3.6.1.9
   adenosine + phosphate ⇌ AMP + H2O  (intracellular)
   Genes: MT2258

71. ATP:IDP phosphotransferase, EC 2.7.4.6
   H(+) + ATP + IDP ⇌ ITP(3-) + ADP  (intracellular)
   Genes: MT2521

72. guanosine 3'-diphosphate 5'-triphosphate 5'-phosphohydrolase, EC 3.6.1.11, 3.6.1.40
   2 H(+) + guanosine 3',5'-bis(diphosphate) + phosphate ⇌ H(+) + guanosine 3'-diphosphate 5'-triphosphate + H2O  (intracellular)
   Genes: MT0516 or MT1054

73. ATP:GTP 3'-diphosphotransferase, EC 2.7.6.5
   H(+) + AMP + guanosine 3'-diphosphate 5'-triphosphate ⇌ ATP + GTP  (intracellular)
   Genes: MT2660

74. ATP:dIDP phosphotransferase, EC 2.7.4.6
   dIDP + ATP ⇌ dITP + ADP  (intracellular)
   Genes: MT2521